NADH to cytochrome bo oxidase electron transfer I in an organism or community that the file does not name
Subsystem of AOryzifermentans (Anna-cell/mimeco), a genome-scale metabolic model of an organism or community that the file does not name. It holds 3 reactions and 7 genes.

- H+ + NADH + Menaquinone 7 => NAD + mql7 in the cytosol. quinone reductase (EC 1.6.5.2), encoded by WP_035352921.1.
- H+ + NADH + Q => NAD + QH2 in the cytosol. NADH:ubiquinone oxidoreductase (EC 1.6.5.9), encoded by WP_006116565.1 and WP_050793140.1 and WP_089178736.1 and WP_089179221.1 and WP_089179223.1 and WP_089179224.1.
- H+ + NADH + 2-Demethylmenaquinone 8 => NAD + 2-Demethylmenaquinol 8 in the cytosol. quinone reductase (EC 1.6.5.2), encoded by WP_035352921.1.

Genes: WP_035352921.1, WP_006116565.1, WP_050793140.1, WP_089178736.1, WP_089179221.1, WP_089179223.1, WP_089179224.1